GCA_030284685.1 (dienerlab/2026_strain_course): L-tryptophan degradation V (side chain pathway)
Organism: an organism or community that the file does not name
47 reactions and 5 genes.

1. Ethanol:NAD+ oxidoreductase, EC 1.1.1.1
   NAD + Ethanol <-> H+ + NADH + Acetaldehyde  (cytosol)
   Genes: JASUZV010000001_1_28 or JASUZV010000009_1_120

2. Acetaldehyde:NAD+ oxidoreductase, EC 1.2.1.3
   H2O + NAD + Acetaldehyde -> 2 H+ + NADH + Acetate  (cytosol)
   Genes: JASUZV010000005_1_59 or JASUZV010000009_1_120

3. Acetaldehyde:NADP+ oxidoreductase, EC 1.2.1.5
   H2O + NADP + Acetaldehyde -> 2 H+ + NADPH + Acetate  (cytosol)

4. 3-aminopropanal:NAD+ oxidoreductase, EC 1.2.1.3
   2 H+ + NADH + beta-Alanine <-> H2O + NAD + 3-Aminopropanal  (cytosol)
   Genes: JASUZV010000005_1_59 or JASUZV010000009_1_120

5. Glycerol:NAD+ oxidoreductase, EC 1.1.1.1
   NAD + Glycerol <-> H+ + NADH + D-Glyceraldehyde  (cytosol)
   Genes: JASUZV010000001_1_244 or JASUZV010000001_1_28 or JASUZV010000006_1_26 or JASUZV010000009_1_120

6. Retinol:NAD+ oxidoreductase, EC 1.1.1.1
   NAD + Retinol <-> H+ + NADH + Retinal  (cytosol)
   Genes: JASUZV010000001_1_28 or JASUZV010000009_1_120

7. (R)-Mevalonate:NAD+ oxidoreductase, EC 1.1.1.1
   NADH + Mevaldate -> NAD + Mevalonic acid  (cytosol)
   Genes: JASUZV010000001_1_28 or JASUZV010000009_1_120

8. Propane-1,3-diol:NAD+ 1-oxidoreductase, EC 1.1.1.1
   H+ + NADH + Propanal <-> NAD + Optal  (cytosol)
   Genes: JASUZV010000001_1_28 or JASUZV010000009_1_120

9. Phenylethylalcohol:NAD+ oxidoreductase, EC 1.1.1.1
   NAD + 2-phenylethanol <-> H+ + NADH + alpha-Tolualdehyde  (cytosol)
   Genes: JASUZV010000001_1_28 or JASUZV010000009_1_120

10. Phenylacetaldehyde:NAD+ oxidoreductase, EC 1.2.1.5
   H2O + NAD + alpha-Tolualdehyde <-> H+ + NADH + PACT  (cytosol)
   Genes: JASUZV010000005_1_59

11. Aldehyde:NADP+ oxidoreductase, EC 1.2.1.5
   H2O + NADP + alpha-Tolualdehyde <-> H+ + NADPH + PACT  (cytosol)
   Genes: JASUZV010000005_1_59

12. 3,4-Dihydroxyphenylacetaldehyde:NAD+ oxidoreductase, EC 1.2.1.3
   H2O + NAD + Protocatechuatealdehyde <-> 2 H+ + NADH + Homoprotocatechuate  (cytosol)
   Genes: JASUZV010000005_1_59 or JASUZV010000009_1_120

13. 3,4-Dihydroxyphenylacetaldehyde:NADP+ oxidoreductase, EC 1.2.1.5
   H2O + NADP + Protocatechuatealdehyde <-> 2 H+ + NADPH + Homoprotocatechuate  (cytosol)
   Genes: JASUZV010000005_1_59

14. 4-Hydroxyphenylethanol:NAD+ oxidoreductase, EC 1.1.1.1
   NAD + Tyrosol <-> H+ + NADH + 4-Hydroxyphenylacetaldehyde  (cytosol)
   Genes: JASUZV010000001_1_28 or JASUZV010000009_1_120

15. 4-Hydroxyphenylacetaldehyde:NAD+ oxidoreductase, EC 1.2.1.5
   H2O + NAD + 4-Hydroxyphenylacetaldehyde <-> 2 H+ + NADH + 4-Hydroxyphenylacetate  (cytosol)
   Genes: JASUZV010000005_1_59

16. 4-Hydroxyphenylacetaldehyde:NADP+ oxidoreductase, EC 1.2.1.5
   H2O + NADP + 4-Hydroxyphenylacetaldehyde <-> 2 H+ + NADPH + 4-Hydroxyphenylacetate  (cytosol)
   Genes: JASUZV010000005_1_59

17. rxn03282, EC 1.1.1.1
   NAD + 5beta-Cholestane-3alpha,7alpha,26-triol <-> H+ + NADH + 3alpha,7alpha-Dihydroxy-5beta-cholestan-26-al  (cytosol)
   Genes: JASUZV010000001_1_28 or JASUZV010000009_1_120

18. 3,4-Dihydroxyphenylethyleneglycol:NAD+ oxidoreductase, EC 1.1.1.1
   NAD + 3,4-Dihydroxyphenylethyleneglycol <-> H+ + NADH + 3,4-Dihydroxymandelaldehyde  (cytosol)
   Genes: JASUZV010000001_1_28 or JASUZV010000009_1_120

19. 3,4-Dihydroxymandelaldehyde:NAD+ oxidoreductase, EC 1.2.1.3
   H2O + NAD + 3,4-Dihydroxymandelaldehyde <-> 2 H+ + NADH + Dihydroxymandelic acid  (cytosol)
   Genes: JASUZV010000005_1_59 or JASUZV010000009_1_120

20. 3,4-Dihydroxymandelaldehyde:NADP+ oxidoreductase, EC 1.2.1.5
   H2O + NADP + 3,4-Dihydroxymandelaldehyde <-> 2 H+ + NADPH + Dihydroxymandelic acid  (cytosol)
   Genes: JASUZV010000005_1_59

21. 3-Methoxy-4-hydroxyphenylacetaldehyde:NAD+ oxidoreductase, EC 1.2.1.5
   H2O + NAD + 3-Methoxy-4-hydroxyphenylacetaldehyde <-> 2 H+ + NADH + Homovanillate  (cytosol)
   Genes: JASUZV010000005_1_59

22. 3-Methoxy-4-hydroxyphenylacetaldehyde:NADP+ oxidoreductase, EC 1.2.1.5
   H2O + NADP + 3-Methoxy-4-hydroxyphenylacetaldehyde <-> 2 H+ + NADPH + Homovanillate  (cytosol)
   Genes: JASUZV010000005_1_59

23. 3-Methoxy-4-hydroxyphenylglycolaldehyde:NAD+ oxidoreductase, EC 1.2.1.3
   H2O + NAD + 3-Methoxy-4-hydroxyphenylglycolaldehyde <-> 2 H+ + NADH + Vanillylmandelic acid  (cytosol)
   Genes: JASUZV010000005_1_59 or JASUZV010000009_1_120

24. 3-Methoxy-4-hydroxyphenylglycolaldehyde:NADP+ oxidoreductase, EC 1.2.1.5
   H2O + NADP + 3-Methoxy-4-hydroxyphenylglycolaldehyde <-> 2 H+ + NADPH + Vanillylmandelic acid  (cytosol)
   Genes: JASUZV010000005_1_59

25. 3-Methylimidazole acetaldehyde:NAD+ oxidoreductase, EC 1.2.1.5
   H2O + NAD + Methylimidazoleacetaldehyde <-> 2 H+ + NADH + Methylimidazoleacetate  (cytosol)
   Genes: JASUZV010000005_1_59

26. 3-Methylbutanol:NAD(P) oxidoreductase, EC 1.1.1.1
   NAD + Isoamyl alcohol <-> H+ + NADH + 3-Methylbutanal  (cytosol)
   Genes: JASUZV010000001_1_28 or JASUZV010000009_1_120

27. 1-hydroxymethylnaphthalene:NAD+ oxidoreductase, EC 1.1.1.1
   NAD + 1-Naphthalenemethanol <-> H+ + NADH + 1-Naphthaldehyde  (cytosol)
   Genes: JASUZV010000001_1_28 or JASUZV010000009_1_120

28. (2-naphthyl)methanol:NAD+ oxidoreductase, EC 1.1.1.1
   NAD + (2-Naphthyl)methanol <-> H+ + NADH + 2-Naphthaldehyde  (cytosol)
   Genes: JASUZV010000001_1_28 or JASUZV010000009_1_120

29. Chloral:NAD(P)+ oxidoreductase, EC 1.2.1.5
   NAD + Chloral hydrate -> 2 H+ + NADH + Trichloroacetate  (cytosol)
   Genes: JASUZV010000005_1_59

30. Trichloroethanol:NAD+ oxidoreductase, EC 1.1.1.1
   H+ + NADH + Chloral hydrate -> H2O + NAD + Trichloroethanol  (cytosol)
   Genes: JASUZV010000001_1_28 or JASUZV010000009_1_120

31. aldehyde dehydrogenase [NAD(P)+], EC 1.2.1.5
   H2O + NAD + Butanal -> 2 H+ + NADH + Butyrate  (cytosol)
   Genes: JASUZV010000005_1_59

32. aldehyde dehydrogenase (indole-3-acetaldehyde, NADP), mitochondrial, EC 1.2.1.5
   H2O + NADP + Indoleacetaldehyde <-> 2 H+ + NADPH + Indoleacetate  (cytosol)
   Genes: JASUZV010000005_1_59

33. aldehyde dehydrogenase [NAD(P)+], EC 1.2.1.5
   H2O + NAD + Decanal <-> 2 H+ + NADH + Decanoate  (cytosol)
   Genes: JASUZV010000005_1_59

34. aldehyde dehydrogenase [NAD(P)+], EC 1.2.1.5
   H2O + NAD + Dodecanal <-> 2 H+ + NADH + ddca  (cytosol)
   Genes: JASUZV010000005_1_59

35. aldehyde dehydrogenase [NAD(P)+], EC 1.2.1.5
   H2O + NAD + tetradecanal <-> 2 H+ + NADH + Myristic acid  (cytosol)
   Genes: JASUZV010000005_1_59

36. aldehyde dehydrogenase [NAD(P)+], EC 1.2.1.5
   H2O + NAD + pentanal <-> 2 H+ + NADH + Valerate  (cytosol)
   Genes: JASUZV010000005_1_59

37. aldehyde dehydrogenase [NAD(P)+], EC 1.2.1.5
   H2O + NAD + hexanal <-> 2 H+ + NADH + Hexanoate  (cytosol)
   Genes: JASUZV010000005_1_59

38. aldehyde dehydrogenase [NAD(P)+], EC 1.2.1.5
   H2O + NAD + Heptanal <-> 2 H+ + NADH + HPA  (cytosol)
   Genes: JASUZV010000005_1_59

39. aldehyde dehydrogenase [NAD(P)+], EC 1.2.1.5
   H2O + NAD + nonanal <-> 2 H+ + NADH + Nonanoate  (cytosol)
   Genes: JASUZV010000005_1_59

40. alcophosphamide:NAD+ oxidoreductase, EC 1.1.1.1
   H+ + NADH + Aldophosphamide <-> NAD + Alcophosphamide  (cytosol)
   Genes: JASUZV010000001_1_28 or JASUZV010000009_1_120

41. carboxyphosphamide:NAD+ oxidoreductase, EC 1.2.1.5
   H2O + NAD + Aldophosphamide <-> 2 H+ + NADH + Carboxyphosphamide  (cytosol)
   Genes: JASUZV010000005_1_59

42. carboxyphosphamide:NADP+ oxidoreductase, EC 1.2.1.5
   H2O + NADP + Aldophosphamide <-> 2 H+ + NADPH + Carboxyphosphamide  (cytosol)
   Genes: JASUZV010000005_1_59

43. 2-phenyl-1,3-propanediol monocarbamate:NAD+ oxidoreductase, EC 1.1.1.1
   NAD + 2-Phenyl-1,3-propanediol monocarbamate <-> H+ + NADH + 3-Carbamoyl-2-phenylpropionaldehyde  (cytosol)
   Genes: JASUZV010000001_1_28 or JASUZV010000009_1_120

44. 3-carbamoyl-2-phenylpropionaldehyde:NAD+ oxidoreductase, EC 1.2.1.5
   H2O + NAD + 3-Carbamoyl-2-phenylpropionaldehyde <-> 2 H+ + NADH + 3-Carbamoyl-2-phenylpropionic acid  (cytosol)
   Genes: JASUZV010000005_1_59

45. 4-hydroxy-5-phenyltetrahydro-1,3-oxazin-2-one:NAD+ oxidoreductase, EC 1.1.1.1
   NAD + 4-Hydroxy-5-phenyltetrahydro-1,3-oxazin-2-one <-> H+ + NADH + 5-Phenyl-1,3-oxazinane-2,4-dione  (cytosol)
   Genes: JASUZV010000001_1_28 or JASUZV010000009_1_120

46. trans-3-Chloro-2-propene-1-ol:NAD+ oxidoreductase, EC 1.1.1.1
   NAD + trans-3-Chloro-2-propene-1-ol <-> H+ + NADH + 3-Chloroallyl aldehyde  (cytosol)
   Genes: JASUZV010000001_1_28 or JASUZV010000009_1_120

47. cis-3-Chloro-2-propene-1-ol:NAD+ oxidoreductase, EC 1.1.1.1
   NAD + cis-3-Chloro-2-propene-1-ol <-> H+ + NADH + cis-3-Chloroallyl aldehyde  (cytosol)
   Genes: JASUZV010000001_1_28 or JASUZV010000009_1_120